One subsystem of iMK_draft05 (jdtibochab/sensitivityAnalysis), a genome-scale metabolic model of an organism or community that the file does not name: 6 reactions and 18 genes.
The model file names no subsystems; reactions are grouped by the subsystem or pathway that their identifiers have in BiGG, VMH, KEGG or MetaCyc, so a group may be only a fragment of its pathway.

1. Glutathione-disulfide reductase (NADP), chloroplast, EC 1.8.1.7
   H+ + NADPH + Oxidized glutathione => NADP+ + 2 Reduced glutathione  (chloroplast)
   Genes: CylT007500-RA or CylT011142-RA or CylT014857-RA or CylT021797-RA or CylT026949-RA or CylT027344-RA
   Note: Reaction included by getModelFromHomology

2. Carbamoyl-phosphate synthase (ammonia) (mitochondria, EC 6.3.4.16, 6.3.5.5
   2 ATP C10H12N5O13P3 + Ammonium + Bicarbonate => 2 ADP C10H12N5O10P2 + Carbamoyl phosphate + 2 H+ + Phosphate  (mitochondria)
   Genes: CylT013064-RA

3. Glutaminase, EC 1.4.1.13, 1.4.7.1, 3.5.1.2
   H2O + L-Glutamine => Ammonium + L-Glutamate  (chloroplast)
   Genes: CylT013064-RA

4. Glutamine synthetase, EC 6.3.1.2
   ATP C10H12N5O13P3 + Ammonium + L-Glutamate => ADP C10H12N5O10P2 + H+ + L-Glutamine + Phosphate  (cytosol)
   Genes: CylT004139-RA or CylT007035-RA or CylT017456-RA or CylT018721-RA or CylT022934-RA or CylT022935-RA or CylT026130-RA or CylT028408-RA

5. Glutaminase (mitochondrial), EC 1.4.1.13, 1.4.7.1, 3.5.1.2
   H2O + L-Glutamine => Ammonium + L-Glutamate  (mitochondria)
   Genes: CylT013064-RA

6. 5-phosphoribosylamine:diphosphate phospho-alpha-D-ribosyltransferase, chloroplast, EC 2.4.2.14
   H2O + L-Glutamine + 5-Phospho-alpha-D-ribose 1-diphosphate => Diphosphate + 2 H+ + L-Glutamate + 5-Phospho-beta-D-ribosylamine  (chloroplast)
   Genes: CylT005325-RA or CylT007727-RA or CylT013561-RA

Genes: CylT007500-RA, CylT011142-RA, CylT014857-RA, CylT021797-RA, CylT026949-RA, CylT027344-RA, CylT013064-RA, CylT004139-RA, CylT007035-RA, CylT017456-RA, CylT018721-RA, CylT022934-RA, CylT022935-RA, CylT026130-RA, CylT028408-RA, CylT005325-RA, CylT007727-RA, CylT013561-RA

Subsystem: Glutamate metabolism